Terpenoid backbone biosynthesis - Streptomyces sp. SirexAA-E
KEGG pathway ssx00900
Organism: Streptomyces sp. SirexAA-E (Prokaryotes > Bacteria > Actinomycetota > Streptomyces)
Projected from a reference pathway through KEGG orthologs, so not all of it need apply to this organism.
Class: Metabolism > Metabolism of terpenoids and polyketides

Terpenoids, also known as isoprenoids, are a large class of natural products consisting of isoprene (C5) units. There are two biosynthetic pathways, the mevalonate pathway and the non-mevalonate pathway or the MEP/DOXP pathway, for the terpenoid building blocks: isopentenyl diphosphate (IPP) and dimethylallyl diphosphate (DMAPP). The action of prenyltransferases then generates higher-order building blocks: geranyl diphosphate (GPP), farsenyl diphosphate (FPP), and geranylgeranyl diphosphate (GGPP), which are the precursors of monoterpenoids (C10), sesquiterpenoids (C15), and diterpenoids (C20), respectively. Condensation of these building blocks gives rise to the precursors of sterols (C30) and carotenoids (C40). The MEP/DOXP pathway is absent in higher animals and fungi, but in green plants the MEP/DOXP and mevalonate pathways co-exist in separate cellular compartments. The MEP/DOXP pathway, operating in the plastids, is responsible for the formation of essential oil monoterpenes and linalyl acetate, some sesquiterpenes, diterpenes, and carotenoids and phytol. The mevalonate pathway, operating in the cytosol, gives rise to triterpenes, sterols, and most sesquiterpenes.

C5 isoprenoid biosynthesis, non-mevalonate pathway (module M00096, complete in this genome):
Step 1: D-Glyceraldehyde 3-phosphate + Pyruvate <=> 1-Deoxy-D-xylulose 5-phosphate. Pyruvate + D-Glyceraldehyde 3-phosphate <=> 1-Deoxy-D-xylulose 5-phosphate + CO2 (R05636, EC 2.2.1.7). Catalysed by 1-deoxy-D-xylulose-5-phosphate synthase: SACTE_5243.
Step 2: 1-Deoxy-D-xylulose 5-phosphate => 2-C-Methyl-D-erythritol 4-phosphate. 2-C-Methyl-D-erythritol 4-phosphate + NADP+ <=> 1-Deoxy-D-xylulose 5-phosphate + NADPH + H+ (R05688, EC 1.1.1.267). Catalysed by 1-deoxy-D-xylulose-5-phosphate reductoisomerase: SACTE_4868.
Step 3: 2-C-Methyl-D-erythritol 4-phosphate => 4-(Cytidine 5'-diphospho)-2-C-methyl-D-erythritol. 2-C-Methyl-D-erythritol 4-phosphate + CTP <=> 4-(Cytidine 5'-diphospho)-2-C-methyl-D-erythritol + Diphosphate (R05633, EC 2.7.7.60). Catalysed by 2-C-methyl-D-erythritol 4-phosphate cytidylyltransferase: SACTE_3674.
Step 4: 4-(Cytidine 5'-diphospho)-2-C-methyl-D-erythritol => 2-Phospho-4-(cytidine 5'-diphospho)-2-C-methyl-D-erythritol. 4-(Cytidine 5'-diphospho)-2-C-methyl-D-erythritol + ATP <=> 2-Phospho-4-(cytidine 5'-diphospho)-2-C-methyl-D-erythritol + ADP (R05634, EC 2.7.1.148). Catalysed by 4-diphosphocytidyl-2-C-methyl-D-erythritol kinase: SACTE_2612.
Step 5: 2-Phospho-4-(cytidine 5'-diphospho)-2-C-methyl-D-erythritol => 2-C-Methyl-D-erythritol 2,4-cyclodiphosphate. 2-Phospho-4-(cytidine 5'-diphospho)-2-C-methyl-D-erythritol <=> 2-C-Methyl-D-erythritol 2,4-cyclodiphosphate + CMP (R05637, EC 4.6.1.12). Catalysed by 2-C-methyl-D-erythritol 2,4-cyclodiphosphate synthase: SACTE_3675.
Step 6: 2-C-Methyl-D-erythritol 2,4-cyclodiphosphate => 1-Hydroxy-2-methyl-2-butenyl 4-diphosphate. 2-C-Methyl-D-erythritol 2,4-cyclodiphosphate + 2 Reduced ferredoxin <=> 1-Hydroxy-2-methyl-2-butenyl 4-diphosphate + H2O + 2 Oxidized ferredoxin (R08689, EC 1.17.7.1). Catalysed by (E)-4-hydroxy-3-methylbut-2-enyl-diphosphate synthase: SACTE_4870. Alternatively: 1-Hydroxy-2-methyl-2-butenyl 4-diphosphate + H2O + Oxidized flavodoxin <=> 2-C-Methyl-D-erythritol 2,4-cyclodiphosphate + Reduced flavodoxin (R10859, EC 1.17.7.3). Catalysed by (E)-4-hydroxy-3-methylbut-2-enyl-diphosphate synthase: SACTE_4870.
Step 7: 1-Hydroxy-2-methyl-2-butenyl 4-diphosphate => Isopentenyl diphosphate. 1-Hydroxy-2-methyl-2-butenyl 4-diphosphate + 2 Reduced ferredoxin + 2 H+ <=> Isopentenyl diphosphate + 2 Oxidized ferredoxin + H2O (R05884, EC 1.17.7.4). Catalysed by 4-hydroxy-3-methylbut-2-en-1-yl diphosphate reductase: SACTE_4304.
Step 8: Isopentenyl diphosphate <=> Dimethylallyl diphosphate (R01123, EC 5.3.3.2). Catalysed by isopentenyl-diphosphate Delta-isomerase: SACTE_5912.

C10-C20 isoprenoid biosynthesis, bacteria (module M00364, complete in this genome):
Step 1: Dimethylallyl diphosphate + Isopentenyl diphosphate => Geranyl diphosphate. Dimethylallyl diphosphate + Isopentenyl diphosphate <=> Diphosphate + Geranyl diphosphate (R01658, EC 2.5.1.1). Catalysed by geranylgeranyl diphosphate synthase, type I: SACTE_1880, SACTE_2764, SACTE_4484, SACTE_5157, SACTE_5925, SACTE_6367.
Step 2: Geranyl diphosphate + Isopentenyl diphosphate => trans,trans-Farnesyl diphosphate. Geranyl diphosphate + Isopentenyl diphosphate <=> Diphosphate + trans,trans-Farnesyl diphosphate (R02003, EC 2.5.1.10). Catalysed by geranylgeranyl diphosphate synthase, type I: SACTE_1880, SACTE_2764, SACTE_4484, SACTE_5157, SACTE_5925, SACTE_6367.
Step 3: trans,trans-Farnesyl diphosphate + Isopentenyl diphosphate => Geranylgeranyl diphosphate. trans,trans-Farnesyl diphosphate + Isopentenyl diphosphate <=> Diphosphate + Geranylgeranyl diphosphate (R02061, EC 2.5.1.29). Catalysed by geranylgeranyl diphosphate synthase, type I: SACTE_1880, SACTE_2764, SACTE_4484, SACTE_5157, SACTE_5925, SACTE_6367.

Further reactions:
* Acetyl-CoA <=> Acetoacetyl-CoA. 2 Acetyl-CoA <=> CoA + Acetoacetyl-CoA (R00238, EC 2.3.1.9). Catalysed by acetyl-CoA C-acetyltransferase: SACTE_2544, SACTE_4591, SACTE_2706, SACTE_5357, SACTE_5895.
* trans-Anhydromevalonate 5-phosphate => Isopentenyl phosphate. trans-Anhydromevalonate 5-phosphate <=> Isopentenyl phosphate + CO2 (R12895, EC 4.1.1.126). Catalysed by flavin prenyltransferase: SACTE_2717.
* Geranyl diphosphate + Isopentenyl diphosphate => 2-cis,6-trans-Farnesyl diphosphate. Geranyl diphosphate + Isopentenyl diphosphate <=> 2-cis,6-trans-Farnesyl diphosphate + Diphosphate (R08528, EC 2.5.1.68). Catalysed by short-chain Z-isoprenyl diphosphate synthase: SACTE_4279.
* 1-Hydroxy-2-methyl-2-butenyl 4-diphosphate => Dimethylallyl diphosphate. Dimethylallyl diphosphate + 2 Oxidized ferredoxin + H2O <=> 1-Hydroxy-2-methyl-2-butenyl 4-diphosphate + 2 Reduced ferredoxin + 2 H+ (R08210, EC 1.17.7.4). Catalysed by 4-hydroxy-3-methylbut-2-en-1-yl diphosphate reductase: SACTE_4304.
* trans,trans-Farnesyl diphosphate => di-trans,poly-cis-Undecaprenyl diphosphate. trans,trans-Farnesyl diphosphate + 8 Isopentenyl diphosphate <=> di-trans,poly-cis-Undecaprenyl diphosphate + 8 Diphosphate (R06447, EC 2.5.1.31). Catalysed by undecaprenyl diphosphate synthase: SACTE_1945.

Compounds on the reference map, across all species:
Pyruvate; Acetyl-CoA; D-Glyceraldehyde 3-phosphate; Isopentenyl diphosphate; Dimethylallyl diphosphate; Acetoacetyl-CoA; Geranyl diphosphate; Geranylgeranyl diphosphate; (S)-3-Hydroxy-3-methylglutaryl-CoA; (R)-Mevalonate; trans,trans-Farnesyl diphosphate; (R)-5-Phosphomevalonate; (2E,6E)-Farnesol; (R)-5-Diphosphomevalonate; all-trans-Hexaprenyl diphosphate; cis-1,4-Polyisoprene; 2-trans,6-trans-Farnesal; all-trans-Nonaprenyl diphosphate; all-trans-Octaprenyl diphosphate; all-trans-Heptaprenyl diphosphate; Protein C-terminal S-farnesyl-L-cysteine; di-trans,poly-cis-Undecaprenyl diphosphate; Protein C-terminal S-farnesyl-L-cysteine methyl ester; Phytyl diphosphate; ditrans,polycis-Polyprenyl diphosphate; Polyprenol; 2-C-Methyl-D-erythritol 4-phosphate; 4-(Cytidine 5'-diphospho)-2-C-methyl-D-erythritol; 2-Phospho-4-(cytidine 5'-diphospho)-2-C-methyl-D-erythritol; 1-Deoxy-D-xylulose 5-phosphate; 2-C-Methyl-D-erythritol 2,4-cyclodiphosphate; 1-Hydroxy-2-methyl-2-butenyl 4-diphosphate; Isoprene; 2-cis,6-trans-Farnesyl diphosphate; all-trans-Decaprenyl diphosphate; trans,octacis-Decaprenyl diphosphate; Farnesylcysteine; 2-cis,6-cis-Farnesyl diphosphate; tritrans,heptacis-Undecaprenyl diphosphate; trans,polycis-Polyprenyl diphosphate; S-Farnesyl protein; trans,trans-Farnesyl phosphate; Isopentenyl phosphate; (R)-Mevalonate 3-phosphate; (R)-Mevalonate 3,5-bisphosphate; trans-Anhydromevalonate 5-phosphate

Modules complete in this genome:
* C10-C20 isoprenoid biosynthesis, bacteria (M00364)
* C10-C20 isoprenoid biosynthesis, archaea (M00365)
* C5 isoprenoid biosynthesis, non-mevalonate pathway (M00096)

Related pathways:
* Glycolysis / Gluconeogenesis; Steroid biosynthesis; Ubiquinone and other terpenoid-quinone biosynthesis; Cysteine and methionine metabolism; Carotenoid biosynthesis; Sesquiterpenoid and triterpenoid biosynthesis
